One subsystem of Supplementary_file_1_iZM516 (AaroncrowAries/etiZM564), a genome-scale metabolic model of Zymomonas mobilis subsp. mobilis ZM4 = ATCC 31821: 3 reactions and 1 gene.
The model file names no subsystems; reactions are grouped by the subsystem or pathway that their identifiers have in BiGG, VMH, KEGG or MetaCyc, so a group may be only a fragment of its pathway.

- H2O + NAD + Geranial ⇌ NADH + 2 H+ + Geranic acid in the cytosol. rxn07875 (EC 1.2.1.86), encoded by asd [ZMO1_ZMO1407].
- H2O + NAD + (R)-(+)-Citronellal ⇌ NADH + 2 H+ + Citronellate in the cytosol. rxn07876 (EC 1.2.1.-), encoded by asd [ZMO1_ZMO1407].
- H2O + NAD + (S)-(-)-Citronellal ⇌ NADH + 2 H+ + Citronellate in the cytosol. rxn07885 (EC 1.2.1.-), encoded by asd [ZMO1_ZMO1407].

Subsystem: Geraniol degradation